KBase model GCF_000007765.2: Alanine, aspartate and glutamate metabolism
Organism: Coxiella burnetii RSA 493
10 reactions and 11 genes.
The model file names no subsystems; reactions are grouped by the subsystem or pathway that their identifiers have in BiGG, VMH, KEGG or MetaCyc, so a group may be only a fragment of its pathway.

1. L-Aspartic acid:oxygen oxidoreductase (deaminating), EC 1.4.3.16, 1.4.3.2
   H2O + O2 + L-Aspartate → NH3 + H2O2 + Oxaloacetate  (cytosol)
   Genes: nadB

2. L-Aspartate:2-oxoglutarate aminotransferase, EC 2.6.1.1
   2-Oxoglutarate + L-Aspartate ⇌ L-Glutamate + Oxaloacetate  (cytosol)
   Genes: aspB

3. L-glutamine:D-fructose-6-phosphate isomerase (deaminating), EC 2.6.1.16
   L-Glutamine + D-fructose-6-phosphate ⇌ L-Glutamate + D-Glucosamine phosphate  (cytosol)
   Genes: glmS

4. (S)-1-pyrroline-5-carboxylate:NAD+ oxidoreductase, EC 1.5.1.12
   2 H2O + NAD + 1-Pyrroline-5-carboxylate ⇌ NADH + L-Glutamate + H+  (cytosol)
   Genes: putA

5. L-Glutamate:NAD+ oxidoreductase (deaminating), EC 1.4.1.2, 1.4.1.3, 1.4.1.4
   H2O + NAD + L-Glutamate ⇌ NADH + NH3 + 2-Oxoglutarate + H+  (cytosol)
   Genes: CBU_1226

6. L-Glutamate:ammonia ligase (ADP-forming), EC 6.3.1.2
   ATP + NH3 + L-Glutamate → ADP + Phosphate + L-Glutamine + H+  (cytosol)
   Genes: glnA

7. L-aspartate:L-glutamine amido-ligase (AMP-forming), EC 6.3.5.4
   H2O + ATP + L-Aspartate + L-Glutamine → PPi + AMP + L-Glutamate + 2 H+ + L-Asparagine  (cytosol)
   Genes: asnB-1 and asnB-2

8. L-Glutamine amidohydrolase, EC 3.5.1.2, 3.5.1.38, 6.3.5.4
   H2O + L-Glutamine → NH3 + L-Glutamate  (cytosol)
   Genes: nadE

9. Succinate-semialdehyde:NAD+ oxidoreductase, EC 1.2.1.16, 1.2.1.24
   H2O + NAD + 4-Oxobutanoate → NADH + Succinate + 2 H+  (cytosol)
   Genes: CBU_1204

10. L-Alanine:NAD+ oxidoreductase (deaminating), EC 1.4.1.1
   H2O + NAD + L-Alanine ⇌ NADH + NH3 + Pyruvate + H+  (cytosol)
   Genes: ald